Organism: Homo sapiens
Category: Metabolic

Description:
A triglyceride (TG, triacylglycerol, TAG, or triacylglyceride) is an ester derived from glycerol and three fatty acids. Triglycerides are the main constituents of body fat in humans and other animals, as well as vegetable fat. They are also present in the blood to enable the bidirectional transference of adipose fat and blood glucose from the liver, and are a major component of human skin oils. (Wikipedia) De novo biosynthesis of triglycerides is also known as the phosphatidic acid pathway, and it is mainly associated with the liver and adipose tissue. All membrane-localized enzymes are coloured dark green in the image. First, dihydroxyacetone phosphate (or glycerone phosphate) from glycolysis is used by the cytosolic enzyme glycerol-3-phosphate dehydrogenase [NAD(+)] to synthesize sn-glycerol 3-phosphate. Second, the mitochondrial outer membrane enzyme glycerol-3-phosphate acyltransferase esterifies an acyl-group to the sn-1 position of sn-glycerol 3-phosphate to form 1-acyl-sn-glycerol 3-phosphate (lysophosphatidic acid or LPA). The next three steps are localized to the endoplasmic reticulum membrane. The enzyme 1-acyl-sn-glycerol-3-phosphate acyltransferase converts LPA into phosphatidic acid (1,2-diacyl-sn-glycerol 3-phosphate) by esterifying an acyl-group to the sn-2 position of the glycerol backbone. Next, magnesium-dependent phosphatidate phosphatase catalyzes the conversion of phosphatidic acid into diacylglycerol. Last, the enzyme diacylglycerol O-acyltransferase synthesizes triacylglycerol from diacylglycerol and a fatty acyl-CoA.

Proteins:
Glycerol-3-phosphate acyltransferase 1, mitochondrial (GPAM, Q9HCL2); Glycerol-3-phosphate dehydrogenase [NAD(+)], cytoplasmic (GPD1, P21695); 1-acyl-sn-glycerol-3-phosphate acyltransferase alpha (AGPAT1, Q99943); Diacylglycerol O-acyltransferase 1 (DGAT1, O75907); Phosphatidate phosphatase LPIN1 (LPIN1, Q14693)

Metabolites:
Coenzyme A; DG(21:0/i-13:0/0:0); Dihydroxyacetone phosphate; Glycerol 3-phosphate; Heneicosanoyl-CoA; Hydrogen Ion; Isoeicosanoyl-CoA; Isotridecanoyl-CoA; LPA(21:0/0:0); NAD; NADH; PA(21:0/i-13:0); Phosphate; TG(21:0/i-13:0/i-20:0); Water

Reactions and transport:
1. NADH + Dihydroxyacetone phosphate + Hydrogen Ion => NAD + Glycerol 3-phosphate; catalysed by Glycerol-3-phosphate dehydrogenase [NAD(+)], cytoplasmic (GPD1)
2. Heneicosanoyl-CoA + Glycerol 3-phosphate => Coenzyme A + LPA(21:0/0:0); catalysed by Glycerol-3-phosphate acyltransferase 1, mitochondrial (GPAM)
3. LPA(21:0/0:0) + Isotridecanoyl-CoA => Coenzyme A + PA(21:0/i-13:0); catalysed by 1-acyl-sn-glycerol-3-phosphate acyltransferase alpha (AGPAT1)
4. PA(21:0/i-13:0) + Water => Phosphate + DG(21:0/i-13:0/0:0); catalysed by Phosphatidate phosphatase LPIN1 (LPIN1)
5. Isoeicosanoyl-CoA + DG(21:0/i-13:0/0:0) => Coenzyme A + TG(21:0/i-13:0/i-20:0); catalysed by Diacylglycerol O-acyltransferase 1 (DGAT1)

Linked pathways:
Glycolysis via Dihydroxyacetone phosphate

References:
PMID 18238778, PMID 21873652, PMID 16214399, PMID 8944226, PMID 24549054, PMID 7772607, PMID 14702039, PMID 17974005

Pathway: De Novo Triacylglycerol Biosynthesis TG(21:0/i-13:0/i-20:0) (SMP0035717, PW036619)